# Cardiolipin Biosynthesis CL(20:3(11Z,14Z,17Z)/20:3(11Z,14Z,17Z)/18:4(6Z,9Z,12Z,15Z)/16:1(9Z)) (SMP0333060)

Organism: Mus musculus
Category: Metabolite Pathway / Metabolic

## Description
Cardiolipin (CL) is an important component of the inner mitochondrial membrane where it constitutes about 20% of the total lipid composition. It is essential for the optimal function of numerous enzymes that are involved in mitochondrial energy metabolism (Wikipedia). Cardiolipin biosynthesis occurs mainly in the mitochondria, but there also exists an alternative synthesis route for CDP-diacylglycerol that takes place in the endoplasmic reticulum. This second route may supplement this pathway. All membrane-localized enzymes are coloured dark green in the image. First, dihydroxyacetone phosphate (or glycerone phosphate) from glycolysis is used by the cytosolic enzyme glycerol-3-phosphate dehydrogenase [NAD(+)] to synthesize sn-glycerol 3-phosphate. Second, the mitochondrial outer membrane enzyme glycerol-3-phosphate acyltransferase esterifies an acyl-group to the sn-1 position of sn-glycerol 3-phosphate to form 1-acyl-sn-glycerol 3-phosphate (lysophosphatidic acid or LPA). Third, the enzyme 1-acyl-sn-glycerol-3-phosphate acyltransferase converts LPA into phosphatidic acid (PA or 1,2-diacyl-sn-glycerol 3-phosphate) by esterifying an acyl-group to the sn-2 position of the glycerol backbone. PA is then transferred to the inner mitochondrial membrane to continue cardiolipin synthesis. Fourth, magnesium-dependent phosphatidate cytidylyltransferase catalyzes the conversion of PA into CDP-diacylglycerol. Fifth, CDP-diacylglycerol--glycerol-3-phosphate 3-phosphatidyltransferase synthesizes phosphatidylglycerophosphate (PGP). Sixth, phosphatidylglycerophosphatase and protein-tyrosine phosphatase dephosphorylates PGP to form phosphatidylglycerol (PG). Last, cardiolipin synthase catalyzes the synthesis of cardiolipin by transferring a phosphatidyl group from a second CDP-diacylglycerol to PG. It requires a divalent metal cation cofactor.

## References
PMID 3027100, PMID 3755721, PMID 3015943, PMID 1721057, PMID 16682971, PMID 16141072